Tryptophan metabolism in an organism or community that the file does not name
Subsystem of Pseudomonas_E_iridis_S13_bc10__testmultiplegenomes_RAST_fbamodel_SEED_model (TheMEMOLab/SalmonMicrobialGenomeAtlas_SMGA), a genome-scale metabolic model of an organism or community that the file does not name. It holds 3 reactions and 3 genes.
The model file names no subsystems; reactions are grouped by the subsystem or pathway that their identifiers have in BiGG, VMH, KEGG or MetaCyc, so a group may be only a fragment of its pathway.

1. L-Tryptophan:oxygen 2-oxidoreductase(decarboxylating), EC 1.13.12.3
   O2 + L-Tryptophan → H2O + CO2 + Indole-3-acetamide  (cytosol_0)
   Genes: Pseudomonas_E_iridis_S13_bc10__testmultiplegenomes.RAST.CDS.5584

2. Indole-3-acetamide amidohydrolase, EC 3.5.1.4
   H2O + Indole-3-acetamide → NH3 + Indoleacetate  (cytosol_0)
   Genes: Pseudomonas_E_iridis_S13_bc10__testmultiplegenomes.RAST.CDS.5696 or Pseudomonas_E_iridis_S13_bc10__testmultiplegenomes.RAST.CDS.5080

3. rxn02989
   2-Amino-3-carboxymuconate semialdehyde → H2O + Quinolinate  (cytosol_0)
   Genes: unknown gene